Aminobenzoate degradation in Pseudomonas stutzeri (strain ATCC 17588 / DSM 5190 / CCUG 11256 / JCM 5965 / LMG 11199 / NCIMB 11358 / Stanier 221)
Subsystem of Path2Models BMID000000140218, a genome-scale metabolic model of Pseudomonas stutzeri (strain ATCC 17588 / DSM 5190 / CCUG 11256 / JCM 5965 / LMG 11199 / NCIMB 11358 / Stanier 221). It holds 3 reactions and 6 genes.
The model assigns no subsystems; reactions are grouped by the KEGG pathway of their KEGG reaction, so a group may be only a fragment of its pathway. Arrows are two-way because the pipeline did not curate directions.

- H2O + crotonoyl-CoA(4-) <-> (S)-3-hydroxybutanoyl-CoA(4-) in the intracellular. (S)-3-Hydroxybutanoyl-CoA hydro-lyase (EC 4.2.1.-, 4.2.1.116, 4.2.1.17, 4.2.1.55), encoded by PSTAB_1558 or PSTAB_1620 or PSTAB_1820 or PSTAB_2134.
- H2O + 4-nitrophenyl phosphate <-> H(+) + 4-nitrophenolate + phosphate in the intracellular. 4-Nitrophenyl phosphate phosphohydrolase (EC 3.1.3.1, 3.1.3.2, 3.1.3.41), encoded by PSTAB_3647.
- diphosphate(3-) + AMP + 4-hydroxybenzoyl-CoA(4-) <-> CoA + 4-hydroxybenzoate + ATP in the intracellular. 4-Hydroxybenzoate:CoA ligase (AMP-forming) (EC 6.2.1.27), encoded by PSTAB_2829.

Genes: PSTAB_1558, PSTAB_1620, PSTAB_1820, PSTAB_2134, PSTAB_3647, PSTAB_2829